Novobiocin biosynthesis in Methanothermus fervidus (strain ATCC 43054 / DSM 2088 / JCM 10308 / V24 S)
Subsystem of Path2Models BMID000000140311, a genome-scale metabolic model of Methanothermus fervidus (strain ATCC 43054 / DSM 2088 / JCM 10308 / V24 S). It holds 2 reactions and 4 genes.
The model assigns no subsystems; reactions are grouped by the KEGG pathway of their KEGG reaction, so a group may be only a fragment of its pathway. Arrows are two-way because the pipeline did not curate directions.

- 2-oxoglutarate + L-tyrosine zwitterion ⇌ 3-(4-hydroxyphenyl)pyruvate + L-glutamate in the intracellular. L-tyrosine:2-oxoglutarate aminotransferase (EC 2.6.1.1, 2.6.1.5, 2.6.1.57, 2.6.1.9), encoded by MFER_RS00115 [Mfer_0026] or hisC [Mfer_0128].
- prephenate + NAD(+) ⇌ NADH(2-) + CO(2) + 3-(4-hydroxyphenyl)pyruvate in the intracellular. Prephenate:NAD+ oxidoreductase(decarboxylating) (EC 1.3.1.12, 1.3.1.43, 1.3.1.52), encoded by MFER_RS03150 [Mfer_0622] or MetaCyc_GC24_645_MONOMER.

Genes: MFER_RS00115, hisC, MFER_RS03150, MetaCyc_GC24_645_MONOMER